Miscellaneous in Bacillus cereus HuA2 9
Subsystem of AGORA2 Bacillus cereus HuA2 9, a genome-scale metabolic model of Bacillus cereus HuA2 9, version 2.01. It holds 20 reactions and 52 genes.

reaction | equation | compartment | EC | gene rule | PMID
alpha-amino acid:NADP+ oxidoreductase (deaminating) | alpha-Amino acid + H2O + NADP+ <=> 2-Oxocarboxylate + NADPH + Ammonium | cytosol | - | WP_002015088.1 or IG9_RS08825 | -
L-amino-aicd:NAD+ oxidoreductase (deaminating) | H2O + L-2-Amino acid + NAD+ <=> 2-Oxocarboxylate + NADH + Ammonium | cytosol | - | WP_002015088.1 or IG9_RS08825 | -
2-Oxo-acid carboxy-lyase | 2-Oxocarboxylate + H+ <=> Aldehyde + CO2 | cytosol | - | IG9_RS00485 | -
primary_alcohol:NAD+ oxidoreductase | Primary alcohol + NAD+ <=> Aldehyde + H+ + NADH | cytosol | - | WP_016093279.1 or IG9_RS13885 or IG9_RS00755 or IG9_RS09825 or WP_016091453.1 | -
D-Amino acid:pyruvate aminotransferase | D-Amino acid + H+ + Pyruvate <=> 2-Oxocarboxylate + D-alanine | cytosol | - | WP_016093585.1 or WP_016092681.1 | -
ADP:alpha-D-aldose-1-phosphate adenylyltransferase | ADP + beta-L-Aldose 1-phosphate <=> ADP-aldose + phosphate | cytosol | - | WP_002135187.1 | -
Amide hydrolase | Amide + H2O <=> R total + Ammonium | cytosol | - | (IG9_RS13755 or WP_002136140.1 or IG9_RS22120) or (WP_002069031.1 or IG9_RS26380 or WP_016092171.1 or IG9_RS06575 or IG9_RS13190 or WP_016092615.1) or (WP_016091501.1 or WP_016091777.1 or WP_016091671.1 or IG9_RS03425 or IG9_RS01070 or IG9_RS02560) | -
cyclic 2,3-diphosphoglycerate synthase | 2,3-bisphosphonato-D-glycerate(5-) + ATP + H+ <=> ADP + Cyclic 2,3-bisphospho-D-glycerate + phosphate | cytosol | - | WP_000488386.1 or IG9_RS28410 | -
D-Glyceraldehyde 3-phosphate phosphatase | L-arginine + Glyceraldehyde 3-phosphate <=> H+ + L-N2-(2-Carboxyethyl)arginine + phosphate | cytosol | - | IG9_RS24765 or WP_002068497.1 or WP_002034893.1 or IG9_RS25005 | -
Carboxylic Acid Dissociation | CO2 + H2O <=> H+ + Bicarbonate | cytosol | 4.2.1.1 | WP_016092496.1 or IG9_RS23855 or IG9_RS05315 or IG9_RS11905 | -
Peptidylproline Cis-Trans-Isomerase | Peptidylproline-(Omega=0) <=> Peptidylproline-(Omega=180) | cytosol | 5.2.1.8 | WP_002134803.1 or WP_002031835.1 or WP_002011303.1 | -
Histone Acetyltransferase | Histone-N6-Acetyl-L-Lysine + CoA <=> Histone-L-Lysine + Acetyl-CoA | cytosol | 2.3.1.48 | WP_016092685.1 | -
S-Adenosyl-L-Methionine:tRNA Guanine N7-Methyltransferase; | tRNA-Containing-N7-Methylguanine + S-Adenosyl-L-homocysteine + H+ <=> tRNA-Guanine + S-Adenosyl-L-methionine | cytosol | 2.1.1.33 | WP_016093204.1 or WP_016093205.1 | -
alcohol:NAD+ oxidoreductase | 2-Hydroxymethylnaphthalene + NAD+ <=> 2-Naphthaldehyde + H+ + NADH | cytosol | - | IG9_RS00755 or IG9_RS09825 or WP_016091453.1 or WP_016093279.1 or IG9_RS13885 | -
alcohol:NAD+ oxidoreductase | 1-Hydroxymethylnaphthalene + NAD+ <=> 1-Naphthaldehyde + H+ + NADH | cytosol | - | IG9_RS13885 or WP_016093279.1 or WP_016091453.1 or IG9_RS09825 or IG9_RS00755 | -
[Acetyl-CoA carboxylase] phosphate phosphohydrolase | [Acetyl-CoA carboxylase] phosphate + H2O <=> [Acetyl-CoA carboxylase] + H+ + phosphate | cytosol | - | WP_002130066.1 or WP_016091807.1 | -
Peroxidase (Multiple Substrates) | Hydrogen peroxide + methanol => formaldehyde + 2 H2O | cytosol | 1.11.1.21, 1.11.1.6, 1.11.1.7 | IG9_RS11790 or IG9_RS02445 or WP_016093086.1 or IG9_RS18950 or WP_016091664.1 | -
Secondary_alcohol:NAD+ oxidoreductase | Secondary alcohol + NAD+ <=> H+ + Ketone + NADH | cytosol | - | IG9_RS00755 or IG9_RS09825 or WP_016091453.1 or WP_016093279.1 or IG9_RS13885 | -
CTP:D-Tagatose 6-Phosphate 1-Phosphotransferase | D-tagatofuranose 6-phosphate(2-) + CTP <=> D-tagatofuranose 1,6-bisphosphate(4-) + CDP + H+ | cytosol | - | WP_002009621.1 or IG9_RS25910 or IG9_RS25915 | -
ITP:D-Tagatose 6-Phosphate 1-Phosphotransferase | D-tagatofuranose 6-phosphate(2-) + ITP(3-) <=> D-tagatofuranose 1,6-bisphosphate(4-) + H+ + IDP(3-) | cytosol | - | IG9_RS25915 or IG9_RS25910 or WP_002009621.1 | -